# De Novo Triacylglycerol Biosynthesis TG(16:0/20:4(8Z,11Z,14Z,17Z)/20:4(8Z,11Z,14Z,17Z)) (SMP0065406, PW066416)

Organism: Mus musculus
Category: Metabolic

## Summary
A triglyceride (TG, triacylglycerol, TAG, or triacylglyceride) is an ester derived from glycerol and three fatty acids. Triglycerides are the main constituents of body fat in humans and other animals, as well as vegetable fat. They are also present in the blood to enable the bidirectional transference of adipose fat and blood glucose from the liver, and are a major component of human skin oils (Wikipedia). De novo biosynthesis of triglycerides is also known as the phosphatidic acid pathway, and it is mainly associated with the liver and adipose tissue. All membrane-localized enzymes are coloured dark green in the image. First, dihydroxyacetone phosphate (or glycerone phosphate) from glycolysis is used by the cytosolic enzyme glycerol-3-phosphate dehydrogenase [NAD(+)] to synthesize sn-glycerol 3-phosphate. Second, the mitochondrial outer membrane enzyme glycerol-3-phosphate acyltransferase esterifies an acyl-group to the sn-1 position of sn-glycerol 3-phosphate to form 1-acyl-sn-glycerol 3-phosphate (lysophosphatidic acid or LPA). The next three steps are localized to the endoplasmic reticulum membrane. The enzyme 1-acyl-sn-glycerol-3-phosphate acyltransferase converts LPA into phosphatidic acid (1,2-diacyl-sn-glycerol 3-phosphate) by esterifying an acyl-group to the sn-2 position of the glycerol backbone. Next, magnesium-dependent phosphatidate phosphatase catalyzes the conversion of phosphatidic acid into diacylglycerol. Last, the enzyme diacylglycerol O-acyltransferase synthesizes triacylglycerol from diacylglycerol and a fatty acyl-CoA.

## Reactions and transport
1. NADH + Dihydroxyacetone phosphate + Hydrogen Ion => NAD + Glycerol 3-phosphate; enzyme: Glycerol-3-phosphate dehydrogenase [NAD(+)], cytoplasmic (Gpd1)
2. Palmityl-CoA + Glycerol 3-phosphate => Coenzyme A + LPA(16:0/0:0); enzyme: Glycerol-3-phosphate acyltransferase 1, mitochondrial (Gpam)
3. Transport: LPA(16:0/0:0) [Mitochondrial Outer Membrane] => LPA(16:0/0:0) [Endoplasmic Reticulum Membrane]
4. LPA(16:0/0:0) + Eicosatetraenoyl-CoA => Coenzyme A + PA(16:0/20:4(8Z,11Z,14Z,17Z)); enzyme: 1-acyl-sn-glycerol-3-phosphate acyltransferase beta (Agpat2)
5. Water + PA(16:0/20:4(8Z,11Z,14Z,17Z)) => DG(16:0/20:4(8Z,11Z,14Z,17Z)/0:0) + Phosphate; enzyme: Phosphatidate phosphatase LPIN1 (Lpin1)
6. DG(16:0/20:4(8Z,11Z,14Z,17Z)/0:0) + Eicosatetraenoyl-CoA => Coenzyme A + TG(16:0/20:4(8Z,11Z,14Z,17Z)/20:4(8Z,11Z,14Z,17Z)); enzyme: Diacylglycerol O-acyltransferase 1 (Dgat1)

## Linked pathways
Glycolysis via Dihydroxyacetone phosphate

## Proteins
Diacylglycerol O-acyltransferase 1 (Dgat1, Q9Z2A7); Glycerol-3-phosphate acyltransferase 1, mitochondrial (Gpam, Q61586); Phosphatidate phosphatase LPIN1 (Lpin1, Q91ZP3); 1-acyl-sn-glycerol-3-phosphate acyltransferase beta (Agpat2, Q8K3K7); Glycerol-3-phosphate dehydrogenase [NAD(+)], cytoplasmic (Gpd1, P13707)

## Metabolites
Coenzyme A; DG(16:0/20:4(8Z,11Z,14Z,17Z)/0:0); Dihydroxyacetone phosphate; Eicosatetraenoyl-CoA; Glycerol 3-phosphate; Hydrogen Ion; LPA(16:0/0:0); NAD; NADH; PA(16:0/20:4(8Z,11Z,14Z,17Z)); Palmityl-CoA; Phosphate; TG(16:0/20:4(8Z,11Z,14Z,17Z)/20:4(8Z,11Z,14Z,17Z)); Water